Butanoate metabolism - Blattabacterium sp. DPU
KEGG pathway blad00650
Organism: Blattabacterium sp. DPU (Prokaryotes > Bacteria > Bacteroidota > Blattabacterium)
Derived from the reference map by orthology, which does not show that the pathway is active here.
Class: Metabolism > Carbohydrate metabolism

[Reactions]
- Succinate semialdehyde => Succinate. Succinate semialdehyde + NAD+ + H2O <=> Succinate + NADH + H+ (R00713, EC 1.2.1.16). Catalysed by succinate-semialdehyde dehydrogenase / glutarate-semialdehyde dehydrogenase: G9C01_00885.
- Succinate semialdehyde => Succinate. Succinate semialdehyde + NADP+ + H2O <=> Succinate + NADPH + H+ (R00714, EC 1.2.1.16, 1.2.1.79). Catalysed by succinate-semialdehyde dehydrogenase / glutarate-semialdehyde dehydrogenase: G9C01_00885.
- Succinate <=> Fumarate. Quinone + Succinate <=> Hydroquinone + Fumarate (R02164, EC 1.3.5.1). Catalysed by succinate dehydrogenase flavoprotein subunit: G9C01_01065; succinate dehydrogenase iron-sulfur subunit: G9C01_01070; succinate dehydrogenase cytochrome b subunit: G9C01_01060.
- Pyruvate => (S)-2-Acetolactate. (S)-2-Acetolactate + CO2 <=> 2 Pyruvate (R00226, EC 2.2.1.6). Catalysed by acetolactate synthase I/II/III large subunit: ilvB (G9C01_03055).
